Ascorbate and aldarate metabolism in Klebsiella sp 4 1 44FAA
Subsystem of AGORA2 Klebsiella sp 4 1 44FAA, a genome-scale metabolic model of Klebsiella sp 4 1 44FAA, version 2.01. It holds 6 reactions and 4 genes.
Reactions are grouped by the subsystem they have in other AGORA2 strains.

reaction | equation | compartment | EC | gene rule | PMID
L-ascorbate 6-phosphate lactonase | L-ascorbate-6-phosphate + H2O => 3-keto-L-gulonate-6-phosphate + H+ | cytoplasm | 3.1.1.- | HMPREF1024_RS06195 | -
galactarate dehydratase | D-Galactarate => 5-Dehydro-4-deoxy-D-glucarate + H2O | cytoplasm | 4.2.1.42 | HMPREF1024_RS03575 | -
5-dehydro-4-deoxyglucarate aldolase | 5-Dehydro-4-deoxy-D-glucarate => 2-Hydroxy-3-oxopropanoate + Pyruvate | cytoplasm | 4.1.2.20 | HMPREF1024_RS03560 | -
2-dehydro-3-deoxyglucarate aldolase (EC 4.1.2.20) | 2-Hydroxy-3-oxopropanoate + Pyruvate <=> 2-Dehydro-3-deoxy-D-glucarate | cytoplasm | 4.1.2.20 | HMPREF1024_RS03560 | -
glucarate dehydratase | D-glucarate(2-) => 5-Dehydro-4-deoxy-D-glucarate + H2O | cytoplasm | 4.2.1.40 | HMPREF1024_RS14425 | -
D-glucarate hydro-lyase | D-glucarate(2-) => 2-Dehydro-3-deoxy-D-glucarate + H2O | cytoplasm | 4.2.1.40 | HMPREF1024_RS14425 | -

Genes: HMPREF1024_RS03560, HMPREF1024_RS06195, HMPREF1024_RS03575, HMPREF1024_RS14425